One subsystem of KBase model GCF_000010285.1, a genome-scale metabolic model of Kocuria rhizophila DC2201: 4 reactions and 5 genes.
The model file names no subsystems; reactions are grouped by the subsystem or pathway that their identifiers have in BiGG, VMH, KEGG or MetaCyc, so a group may be only a fragment of its pathway.

1. D-erythrose 4-phosphate:NAD+ oxidoreductase, EC 1.2.1.72
   H2O + NAD + D-Erythrose4-phosphate -> NADH + 2 H+ + 4-Phosphoerythronate  (cytosol)
   Genes: KRH_RS05930

2. O-Phospho-4-hydroxy-L-threonine phospho-lyase (adding water), EC 4.2.3.1
   H2O + 4-(Phosphonooxy)-threonine -> Phosphate + 4-Hydroxy-L-threonine  (cytosol)
   Genes: KRH_RS04665

3. Pyridoxal 5-phosphate synthase
   L-Glutamine + Glyceraldehyde3-phosphate + D-Ribulose5-phosphate -> 3 H2O + Phosphate + Pyridoxal phosphate + L-Glutamate + H+  (cytosol)
   Genes: KRH_RS00525 or KRH_RS00530

4. O-Phospho-4-hydroxy-L-threonine:2-oxoglutarate aminotransferase, EC 2.6.1.52
   2-Oxoglutarate + 4-(Phosphonooxy)-threonine <-> L-Glutamate + 2-Oxo-3-hydroxy-4-phosphobutanoate  (cytosol)
   Genes: KRH_RS09000

Genes: KRH_RS05930, KRH_RS04665, KRH_RS00525, KRH_RS00530, KRH_RS09000

Subsystem: Vitamin B6 metabolism